One subsystem of Photobacterium profundum SS9 (ModelSEED/ProjectNotebooks), a genome-scale metabolic model of Photobacterium profundum SS9: 5 reactions and 10 genes.
The model file names no subsystems; reactions are grouped by the subsystem or pathway that their identifiers have in BiGG, VMH, KEGG or MetaCyc, so a group may be only a fragment of its pathway.

1. Acetyl-CoA:acetyl-CoA C-acetyltransferase, EC 2.3.1.9
   2 Acetyl-CoA ⇌ Acetoacetyl-CoA + CoA  (cytosol)
   Genes: peg_1196 or peg_3193 or peg_1957 or peg_2293

2. (S)-3-Hydroxybutanoyl-CoA:NAD+ oxidoreductase, EC 1.1.1.211, 1.1.1.35
   (S)-3-Hydroxybutyryl-CoA + NAD ⇌ NADH + Acetoacetyl-CoA + H+  (cytosol)
   Genes: peg_3194 or peg_2294 or peg_1193 or peg_1192

3. (S)-3-Hydroxybutanoyl-CoA 3-epimerase, EC 5.1.2.3
   (S)-3-Hydroxybutyryl-CoA ⇌ (R)-3-Hydroxybutanoyl-CoA  (cytosol)
   Genes: peg_3194 or peg_2294

4. (S)-3-Hydroxybutanoyl-CoA hydro-lyase, EC 4.2.1.-, 4.2.1.17, 4.2.1.55
   (S)-3-Hydroxybutyryl-CoA ⇌ Crotonyl-CoA + H2O  (cytosol)
   Genes: peg_4601 or peg_3194 or peg_2294

5. Butanoyl-CoA:oxygen 2-oxidoreductase, EC 1.3.3.6, 1.3.8.1, 1.3.99.-
   Butyryl-CoA + FAD ⇌ Crotonyl-CoA + FADH2  (cytosol)
   Genes: peg_1198

Genes: peg_1196, peg_3193, peg_1957, peg_2293, peg_3194, peg_2294, peg_1193, peg_1192, peg_4601, peg_1198

Subsystem: Fatty Acid Degradation